Galactose metabolism - Psychrobacter sp. YP14
KEGG pathway psyy00052
Organism: Psychrobacter sp. YP14 (Prokaryotes > Bacteria > other Gammaproteobacteria > Psychrobacter)
Projected from a reference pathway through KEGG orthologs, so not all of it need apply to this organism.
Class: Metabolism > Carbohydrate metabolism

## Reactions
UDP-alpha-D-galactose <=> UDP-glucose. UDP-glucose <=> UDP-alpha-D-galactose (R00291, EC 5.1.3.2). Catalysed by UDP-glucose 4-epimerase: galE (DLE54_01185).
D-Glucose 1-phosphate <=> UDP-glucose. UTP + D-Glucose 1-phosphate <=> Diphosphate + UDP-glucose (R00289, EC 2.7.7.9). Catalysed by UTP--glucose-1-phosphate uridylyltransferase: DLE54_01350.
D-Glucose 1-phosphate <=> alpha-D-Glucose 6-phosphate (R00959, EC 5.4.2.2). Catalysed by phosphomannomutase / phosphoglucomutase: DLE54_08570.
